One subsystem of AGORA2 Salmonella enterica subsp enterica serovar Newport str CVM 21538, a genome-scale metabolic model of Salmonella enterica subsp enterica serovar Newport str CVM 21538, version 2.01: 19 reactions and 25 genes.

reaction | equation | compartment | EC | gene rule | PMID
ATP phosphoribosyltransferase | ATP + 5-Phospho-alpha-D-ribose 1-diphosphate → Diphosphate + 1-(5-Phosphoribosyl)-ATP | cytosol | 2.4.2.17 | 796731.3.689_1.peg | -
phosphoribosyl-ATP pyrophosphatase | Water + 1-(5-Phosphoribosyl)-ATP → proton + Diphosphate + 1-(5-Phosphoribosyl)-AMP | cytosol | 3.6.1.31 | 796731.3.696_5_4.peg | -
phosphoribosyl-AMP cyclohydrolase | Water + 1-(5-Phosphoribosyl)-AMP → 1-(5-Phosphoribosyl)-5-[(5-phosphoribosylamino)methylideneamino]imidazole-4-carboxamide | cytosol | 3.5.4.19 | 796731.3.696_5_4.peg | -
1-(5-phosphoribosyl)-5-[(5-phosphoribosylamino)methylideneamino)imidazole-4-carboxamide isomerase | 1-(5-Phosphoribosyl)-5-[(5-phosphoribosylamino)methylideneamino]imidazole-4-carboxamide ⇌ 5-[(5-phospho-1-deoxyribulos-1-ylamino)methylideneamino]-1-(5-phosphoribosyl)imidazole-4-carboxamide | cytosol | 5.3.1.16 | 796731.3.694_6.peg | -
Imidazole-glycerol-3-phosphate synthase | L-glutamine + 5-[(5-phospho-1-deoxyribulos-1-ylamino)methylideneamino]-1-(5-phosphoribosyl)imidazole-4-carboxamide → 5-Amino-1-(5-Phospho-D-ribosyl)imidazole-4-carboxamide + D-erythro-1-(Imidazol-4-yl)glycerol 3-phosphate + L-glutamate + proton | cytosol | 2.4.2.- | 796731.3.693_7.peg | -
imidazoleglycerol-phosphate dehydratase | D-erythro-1-(Imidazol-4-yl)glycerol 3-phosphate → Water + 3-(Imidazol-4-yl)-2-oxopropyl phosphate | cytosol | 4.2.1.19 | 796731.3.692_11_8.peg | -
Histidinol-phosphate aminotransferase (EC 2.6.1.9) | 2-Oxoglutarate + L-Histidinol phosphate ⇌ L-glutamate + 3-(Imidazol-4-yl)-2-oxopropyl phosphate | cytosol | 2.6.1.9 | 796731.3.691_9.peg | -
histidinol-phosphatase | Water + L-Histidinol phosphate → L-Histidinol + hydrogenphosphate | cytosol | 3.1.3.15 | 796731.3.692_11_8.peg | -
histidinol dehydrogenase | Water + L-Histidinol + 2 Nicotinamide adenine dinucleotide → 3 proton + L-histidine + 2 Nicotinamide adenine dinucleotide - reduced | cytosol | 1.1.1.23 | 796731.3.690_15.peg | -
Histidase | L-histidine → Ammonium + Urocanate | cytosol | 4.3.1.3 | SEEN538_RS16060 or WP_001095242.1 | -
Urocanase | Water + Urocanate → 4-Imidazolone-5-propanoate | cytosol | 4.2.1.49 | SEEN538_RS16065 or WP_001115210.1 | -
Imidazolonepropionase | 4-Imidazolone-5-propanoate + Water → N-Formimidoyl-L-glutamate + proton | cytosol | 3.5.2.7 | SEEN538_RS16080 or WP_001249506.1 | -
formimidoylglutamase | N-Formimidoyl-L-glutamate + Water + proton → Formamide + L-glutamate | cytosol | 3.5.3.8 | SEEN538_RS16075 or SEEN538_RS22490 | -
Histidine Decarboxylase | proton + L-histidine → Carbon dioxide + Histamine | cytosol | 4.1.1.22, 4.1.1.28 | WP_001005548.1 or SEEN538_RS22790 | -
L-histidinol:NAD+ oxidoreductase | L-Histidinol + Nicotinamide adenine dinucleotide ⇌ proton + L-Histidinal + Nicotinamide adenine dinucleotide - reduced | cytosol | - | (WP_000009622.1 or SEEN538_RS08920) or (WP_000009622.1 or SEEN538_RS08920) | -
L-histidinal:NAD+ oxidoreductase | Water + L-Histidinal + Nicotinamide adenine dinucleotide → 2 proton + L-histidine + Nicotinamide adenine dinucleotide - reduced | cytosol | - | (WP_000009622.1 or SEEN538_RS08920) or (WP_000009622.1 or SEEN538_RS08920) | -
Imidazole Acetaldeyde Dehydrogenase | Water + imidazole-4-acetaldehyde + Nicotinamide adenine dinucleotide → 2 proton + imidazol-4-ylacetate + Nicotinamide adenine dinucleotide - reduced | cytosol | 1.2.1.3 | SEEN538_RS03445 or WP_000153505.1 or WP_000183994.1 | -
iad[c] amidohydrolase | Water + Indole-3-acetamide → indole-3-acetate + Ammonium | cytosol | 3.5.1.4 | SEEN538_RS18575 | -
N-Formyl-L-aspartate amidohydrolase | Water + N-Formyl-L-aspartate ⇌ L-aspartate + Formate | cytosol | - | SEEN538_RS13200 or WP_000026689.1 | -

Subsystem: Histidine metabolism